4 hydroxyphenylacetate catabolism in an organism or community that the file does not name
Subsystem of GCF_000160535.1 (canc1993/cheshire-gapfilling), a genome-scale metabolic model of an organism or community that the file does not name. It holds 8 reactions and 1 gene.
The model file names no subsystems; reactions are grouped by the subsystem or pathway that their identifiers have in BiGG, VMH, KEGG or MetaCyc, so a group may be only a fragment of its pathway.

reaction | equation | compartment | EC | gene rule | PMID
4HOXPACMOF: 4 hydroxyphenylacetate 3 monooxygenase FADH2 | FADH2 + O2 + 4-Hydroxyphenylacetate → FAD + H2O + 3-4-Dihydroxyphenylacetate | cytosol | 1.14.14.9 | WP_007173729.1 | -
DHPDO: 3 4 dihydroxyphenylacetate 2 3 dioxygenase | O2 + 3-4-Dihydroxyphenylacetate → H+ + 2-Hydroxy-5-carboxymethylmuconate-Semialdehyde | cytosol | 1.13.11.15 | - | -
CMCMSAD: 4 carboxy 2 hydroxymuconate 6 semialdehyde dehydrogenase | H2O + NAD+ + 2-Hydroxy-5-carboxymethylmuconate-Semialdehyde → 2 H+ + NADH + 5-Carboxymethyl-2-hydroxymuconate | cytosol | 1.2.1.60 | - | -
CMHMI: 5 carboxymethyl 2 hydroxymuconate delta isomerase | 5-Carboxymethyl-2-hydroxymuconate → 5-Carboxy-2-oxohept-3-enedioate | cytosol | 5.3.3.10 | - | -
OPTCCL: 5 carboxy 2 oxohept 3 enedioate decarboxylation | H+ + 5-Carboxy-2-oxohept-3-enedioate → CO2 + 2-Hydroxyhepta-2-4-dienedioate | cytosol | - | - | -
2HH24DDH: 2hh24dd hydratase | H2O + 2-Hydroxyhepta-2-4-dienedioate → 4-Hydroxy-2-ketopimelate | cytosol | - | - | -
4H2KPILY: 4h2kpi Lyase | 4-Hydroxy-2-ketopimelate → Pyruvate + Succinic semialdehyde | cytosol | 4.1.2.52 | - | -
HPA3MO: 4 hydroxyphenylacetate 3 monooxygenase nadh | H+ + NADH + O2 + 4-Hydroxyphenylacetate → H2O + NAD+ + 3-4-Dihydroxyphenylacetate | cytosol | 1.14.14.9 | WP_007173729.1 | -